A KEGG organism pathway
Organism: Sinorhizobium kummerowiae (Prokaryotes > Bacteria > Alphaproteobacteria > Sinorhizobium) (part 1 of 3)
The steps and any description are KEGG's general ones. This genome's genes are matched to them by orthology.

Reaction sequence 1
(1) Pyruvate <=> (S)-2-Acetolactate. (S)-2-Acetolactate + CO2 <=> 2 Pyruvate (R00226, EC 2.2.1.6). Catalysed by acetolactate synthase I/II/III large subunit: PZL22_002447, PZL22_002542, PZL22_004171, PZL22_006226; acetolactate synthase I/III small subunit: ilvN (PZL22_002446).
(2) (S)-2-Acetolactate <=> 3-Hydroxy-3-methyl-2-oxobutanoic acid (R05071, EC 1.1.1.86). Catalysed by ketol-acid reductoisomerase: ilvC (PZL22_002401).
(3) 3-Hydroxy-3-methyl-2-oxobutanoic acid <=> (R)-2,3-Dihydroxy-3-methylbutanoate. (R)-2,3-Dihydroxy-3-methylbutanoate + NADP+ <=> 3-Hydroxy-3-methyl-2-oxobutanoic acid + NADPH + H+ (R04440, EC 1.1.1.86). Catalysed by ketol-acid reductoisomerase: ilvC.
* Alternative to steps 2-3: (S)-2-Acetolactate => (R)-2,3-Dihydroxy-3-methylbutanoate. (R)-2,3-Dihydroxy-3-methylbutanoate + NADP+ <=> (S)-2-Acetolactate + NADPH + H+ (R04439, EC 1.1.1.86). Catalysed by ketol-acid reductoisomerase: ilvC.
(4) (R)-2,3-Dihydroxy-3-methylbutanoate <=> 3-Methyl-2-oxobutanoic acid. (R)-2,3-Dihydroxy-3-methylbutanoate <=> 3-Methyl-2-oxobutanoic acid + H2O (R04441, EC 4.2.1.9). Catalysed by dihydroxy-acid dehydratase: ilvD (PZL22_003144).
(5) 3-Methyl-2-oxobutanoic acid <=> L-Valine. L-Valine + 2-Oxoglutarate <=> 3-Methyl-2-oxobutanoic acid + L-Glutamate (R01214, EC 2.6.1.42). Catalysed by branched-chain amino acid aminotransferase: PZL22_003837, PZL22_004588.
(6) New starting compound: 2-Oxobutanoate <=> (S)-2-Aceto-2-hydroxybutanoate. Pyruvate + 2-Oxobutanoate <=> (S)-2-Aceto-2-hydroxybutanoate + CO2 (R08648, EC 2.2.1.6). Catalysed by acetolactate synthase I/II/III large subunit: PZL22_002447, PZL22_002542, PZL22_004171, PZL22_006226; acetolactate synthase I/III small subunit: ilvN.
(7) (S)-2-Aceto-2-hydroxybutanoate <=> (R)-3-Hydroxy-3-methyl-2-oxopentanoate (R05069, EC 1.1.1.86). Catalysed by ketol-acid reductoisomerase: ilvC.
(8) (R)-3-Hydroxy-3-methyl-2-oxopentanoate <=> (R)-2,3-Dihydroxy-3-methylpentanoate. (R)-2,3-Dihydroxy-3-methylpentanoate + NADP+ <=> (R)-3-Hydroxy-3-methyl-2-oxopentanoate + NADPH + H+ (R05068, EC 1.1.1.86). Catalysed by ketol-acid reductoisomerase: ilvC.
(9) (R)-2,3-Dihydroxy-3-methylpentanoate <=> (S)-3-Methyl-2-oxopentanoic acid. (R)-2,3-Dihydroxy-3-methylpentanoate <=> (S)-3-Methyl-2-oxopentanoic acid + H2O (R05070, EC 4.2.1.9). Catalysed by dihydroxy-acid dehydratase: ilvD.
(10) (S)-3-Methyl-2-oxopentanoic acid <=> L-Isoleucine. L-Isoleucine + 2-Oxoglutarate <=> (S)-3-Methyl-2-oxopentanoic acid + L-Glutamate (R02199, EC 2.6.1.42). Catalysed by branched-chain amino acid aminotransferase: PZL22_003837, PZL22_004588.

Reaction sequence 2
(1) 5-Phospho-alpha-D-ribose 1-diphosphate <=> 1-(5-Phospho-D-ribosyl)-ATP. 1-(5-Phospho-D-ribosyl)-ATP + Diphosphate <=> ATP + 5-Phospho-alpha-D-ribose 1-diphosphate (R01071, EC 2.4.2.17). Catalysed by ATP phosphoribosyltransferase: hisG (PZL22_004399); ATP phosphoribosyltransferase regulatory subunit: PZL22_004398.
(2) 1-(5-Phospho-D-ribosyl)-ATP <=> Phosphoribosyl-AMP. 1-(5-Phospho-D-ribosyl)-ATP + H2O <=> Phosphoribosyl-AMP + Diphosphate (R04035, EC 3.6.1.31). Catalysed by phosphoribosyl-ATP pyrophosphohydrolase: PZL22_003659.
(3) Phosphoribosyl-AMP <=> 5-(5-Phospho-D-ribosylaminoformimino)-1-(5-phosphoribosyl)-imidazole-4-carboxamide. Phosphoribosyl-AMP + H2O <=> 5-(5-Phospho-D-ribosylaminoformimino)-1-(5-phosphoribosyl)-imidazole-4-carboxamide (R04037, EC 3.5.4.19). Catalysed by phosphoribosyl-AMP cyclohydrolase: hisI (PZL22_001579).
(4) 5-(5-Phospho-D-ribosylaminoformimino)-1-(5-phosphoribosyl)-imidazole-4-carboxamide <=> N-(5'-Phospho-D-1'-ribulosylformimino)-5-amino-1-(5''-phospho-D-ribosyl)-4-imidazolecarboxamide (R04640, EC 5.3.1.16). Catalysed by phosphoribosylformimino-5-aminoimidazole carboxamide ribotide isomerase: hisA (PZL22_003661).
(5) N-(5'-Phospho-D-1'-ribulosylformimino)-5-amino-1-(5''-phospho-D-ribosyl)-4-imidazolecarboxamide <=> D-erythro-1-(Imidazol-4-yl)glycerol 3-phosphate. N-(5'-Phospho-D-1'-ribulosylformimino)-5-amino-1-(5''-phospho-D-ribosyl)-4-imidazolecarboxamide + L-Glutamine <=> D-erythro-1-(Imidazol-4-yl)glycerol 3-phosphate + 1-(5'-Phosphoribosyl)-5-amino-4-imidazolecarboxamide + L-Glutamate (R04558, EC 4.3.2.10). Catalysed by imidazole glycerol-phosphate synthase subunit HisF: hisF (PZL22_003660); imidazole glycerol-phosphate synthase subunit HisH: hisH (PZL22_003662).
(6) D-erythro-1-(Imidazol-4-yl)glycerol 3-phosphate <=> 3-(Imidazol-4-yl)-2-oxopropyl phosphate. D-erythro-1-(Imidazol-4-yl)glycerol 3-phosphate <=> 3-(Imidazol-4-yl)-2-oxopropyl phosphate + H2O (R03457, EC 4.2.1.19). Catalysed by imidazoleglycerol-phosphate dehydratase: hisB (PZL22_003664).
(7) 3-(Imidazol-4-yl)-2-oxopropyl phosphate <=> L-Histidinol phosphate. L-Histidinol phosphate + 2-Oxoglutarate <=> 3-(Imidazol-4-yl)-2-oxopropyl phosphate + L-Glutamate (R03243, EC 2.6.1.9). Catalysed by histidinol-phosphate aminotransferase: hisC (PZL22_002965), hisC (PZL22_003542), PZL22_004668, PZL22_005385.
(8) L-Histidinol phosphate <=> L-Histidinol. L-Histidinol phosphate + H2O <=> L-Histidinol + Orthophosphate (R03013, EC 3.1.3.15). Catalysed by histidinol-phosphatase: hisN (PZL22_003132), hisN (PZL22_005848).
(9) L-Histidinol <=> L-Histidinal. L-Histidinol + NAD+ <=> L-Histidinal + NADH + H+ (R03012, EC 1.1.1.23). Catalysed by histidinol dehydrogenase: hisD (PZL22_004198), hisD (PZL22_005379).
(10) L-Histidinal <=> L-Histidine. L-Histidinal + H2O + NAD+ <=> L-Histidine + NADH + H+ (R01163, EC 1.1.1.23). Catalysed by histidinol dehydrogenase: hisD.

Reaction sequence 3
(1) Phosphoenolpyruvate + D-Erythrose 4-phosphate <=> 2-Dehydro-3-deoxy-D-arabino-heptonate 7-phosphate. Phosphoenolpyruvate + D-Erythrose 4-phosphate + H2O <=> 2-Dehydro-3-deoxy-D-arabino-heptonate 7-phosphate + Orthophosphate (R01826, EC 2.5.1.54). Catalysed by 3-deoxy-7-phosphoheptulonate synthase: PZL22_002108.
(2) 2-Dehydro-3-deoxy-D-arabino-heptonate 7-phosphate <=> 3-Dehydroquinate. 2-Dehydro-3-deoxy-D-arabino-heptonate 7-phosphate <=> 3-Dehydroquinate + Orthophosphate (R03083, EC 4.2.3.4). Catalysed by 3-dehydroquinate synthase: aroB (PZL22_002979).
(3) 3-Dehydroquinate <=> 3-Dehydroshikimate. 3-Dehydroquinate <=> 3-Dehydroshikimate + H2O (R03084, EC 4.2.1.10). Catalysed by 3-dehydroquinate dehydratase II: aroQ (PZL22_001479).
(4) 3-Dehydroshikimate <=> Shikimate. Shikimate + NADP+ <=> 3-Dehydroshikimate + NADPH + H+ (R02413, EC 1.1.1.25). Catalysed by shikimate dehydrogenase: PZL22_003613.
(5) Shikimate <=> Shikimate 3-phosphate. ATP + Shikimate <=> ADP + Shikimate 3-phosphate (R02412, EC 2.7.1.71). Catalysed by shikimate kinase: PZL22_002980.
(6) Shikimate 3-phosphate <=> 5-O-(1-Carboxyvinyl)-3-phosphoshikimate. Phosphoenolpyruvate + Shikimate 3-phosphate <=> Orthophosphate + 5-O-(1-Carboxyvinyl)-3-phosphoshikimate (R03460, EC 2.5.1.19). Catalysed by 3-phosphoshikimate 1-carboxyvinyltransferase: aroA (PZL22_003870).
(7) 5-O-(1-Carboxyvinyl)-3-phosphoshikimate <=> Chorismate. 5-O-(1-Carboxyvinyl)-3-phosphoshikimate <=> Chorismate + Orthophosphate (R01714, EC 4.2.3.5). Catalysed by chorismate synthase: aroC (PZL22_004512).

Reaction sequence 4
(1) Chorismate <=> Anthranilate. Chorismate + Ammonia <=> Anthranilate + Pyruvate + H2O (R00985, EC 4.1.3.27). Catalysed by anthranilate synthase: PZL22_002718. Alternatively: Chorismate + L-Glutamine <=> Anthranilate + Pyruvate + L-Glutamate (R00986, EC 4.1.3.27). Catalysed by anthranilate synthase: PZL22_002718.
(2) Anthranilate <=> N-(5-Phospho-D-ribosyl)anthranilate. N-(5-Phospho-D-ribosyl)anthranilate + Diphosphate <=> Anthranilate + 5-Phospho-alpha-D-ribose 1-diphosphate (R01073, EC 2.4.2.18). Catalysed by anthranilate phosphoribosyltransferase: trpD (PZL22_001834).
(3) N-(5-Phospho-D-ribosyl)anthranilate <=> 1-(2-Carboxyphenylamino)-1-deoxy-D-ribulose 5-phosphate (R03509, EC 5.3.1.24). Catalysed by phosphoribosylanthranilate isomerase: PZL22_003637.
(4) 1-(2-Carboxyphenylamino)-1-deoxy-D-ribulose 5-phosphate <=> Indoleglycerol phosphate. 1-(2-Carboxyphenylamino)-1-deoxy-D-ribulose 5-phosphate <=> Indoleglycerol phosphate + CO2 + H2O (R03508, EC 4.1.1.48). Catalysed by indole-3-glycerol phosphate synthase: trpC (PZL22_001835).
(5) Indoleglycerol phosphate <=> L-Tryptophan. L-Serine + Indoleglycerol phosphate <=> L-Tryptophan + D-Glyceraldehyde 3-phosphate + H2O (R02722, EC 4.2.1.20). Catalysed by tryptophan synthase alpha chain: trpA (PZL22_003639); tryptophan synthase beta chain: trpB (PZL22_003638).

Reaction sequence 5
(1) Acetyl-CoA + Oxaloacetate <=> Citrate. Citrate + CoA <=> Acetyl-CoA + H2O + Oxaloacetate (R00351, EC 2.3.3.1). Catalysed by citrate synthase: gltA (PZL22_001670).
(2) Citrate <=> cis-Aconitate. Citrate <=> cis-Aconitate + H2O (R01325, EC 4.2.1.3). Catalysed by aconitate hydratase: acnA (PZL22_000009), acnA (PZL22_003501).
(3) cis-Aconitate <=> Isocitrate. Isocitrate <=> cis-Aconitate + H2O (R01900, EC 4.2.1.3). Catalysed by aconitate hydratase: acnA.
(4) Isocitrate <=> Glyoxylate. Isocitrate <=> Succinate + Glyoxylate (R00479, EC 4.1.3.1). Catalysed by isocitrate/methylisocitrate lyase: aceA (PZL22_004312).
(5) Acetyl-CoA + Glyoxylate <=> (S)-Malate. (S)-Malate + CoA <=> Acetyl-CoA + H2O + Glyoxylate (R00472, EC 2.3.3.9). Catalysed by malate synthase: PZL22_003671.
(6) (S)-Malate <=> Oxaloacetate. (S)-Malate + NAD+ <=> Oxaloacetate + NADH + H+ (R00342, EC 1.1.1.37). Catalysed by malate dehydrogenase: mdh (PZL22_003378).

Reaction sequence 6
(1) L-Aspartate <=> 4-Phospho-L-aspartate. ATP + L-Aspartate <=> ADP + 4-Phospho-L-aspartate (R00480, EC 2.7.2.4). Catalysed by aspartate kinase: PZL22_002914, PZL22_006021.
(2) 4-Phospho-L-aspartate <=> L-Aspartate 4-semialdehyde. L-Aspartate 4-semialdehyde + Orthophosphate + NADP+ <=> 4-Phospho-L-aspartate + NADPH + H+ (R02291, EC 1.2.1.11). Catalysed by aspartate-semialdehyde dehydrogenase: PZL22_003585, PZL22_006020.
(3) L-Aspartate 4-semialdehyde <=> L-Homoserine. L-Homoserine + NAD+ <=> L-Aspartate 4-semialdehyde + NADH + H+ (R01773, EC 1.1.1.3). Catalysed by homoserine dehydrogenase: PZL22_001975. Alternatively: L-Homoserine + NADP+ <=> L-Aspartate 4-semialdehyde + NADPH + H+ (R01775, EC 1.1.1.3). Catalysed by homoserine dehydrogenase: PZL22_001975.
(4) L-Homoserine <=> O-Phospho-L-homoserine. ATP + L-Homoserine <=> ADP + O-Phospho-L-homoserine (R01771, EC 2.7.1.39). Catalysed by homoserine kinase type II: PZL22_004525.
(5) O-Phospho-L-homoserine <=> L-Threonine. O-Phospho-L-homoserine + H2O <=> L-Threonine + Orthophosphate (R01466, EC 4.2.3.1). Catalysed by threonine synthase: thrC (PZL22_004533).

Reaction sequence 7
(1) D-Glucose 1-phosphate <=> ADP-glucose. ATP + D-Glucose 1-phosphate <=> Diphosphate + ADP-glucose (R00948, EC 2.7.7.27). Catalysed by glucose-1-phosphate adenylyltransferase: glgC (PZL22_003161).
(2) ADP-glucose <=> Amylose. ADP-glucose + Amylose <=> ADP + Amylose (R02421, EC 2.4.1.21). Catalysed by starch synthase: glgA (PZL22_000624), glgA (PZL22_003162).
(3) Amylose <=> Starch (R02110, EC 2.4.1.18). Catalysed by 1,4-alpha-glucan branching enzyme: glgB (PZL22_003160).
(4) Starch <=> Maltodextrin. Starch + n H2O <=> (n+1) Maltodextrin (R11261, EC 3.2.1.68). Catalysed by isoamylase: glgX (PZL22_000493).
(5) Maltodextrin <=> 1-alpha-D-[(1->4)-alpha-D-Glucosyl](n-1)-alpha-D-glucopyranoside (R01824, EC 5.4.99.15). Catalysed by (1->4)-alpha-D-glucan 1-alpha-D-glucosylmutase: PZL22_000692.
(6) 1-alpha-D-[(1->4)-alpha-D-Glucosyl](n-1)-alpha-D-glucopyranoside <=> alpha,alpha-Trehalose. 1-alpha-D-[(1->4)-alpha-D-Glucosyl](n-1)-alpha-D-glucopyranoside + H2O <=> alpha,alpha-Trehalose + Maltodextrin (R11256, EC 3.2.1.141). Catalysed by maltooligosyltrehalose trehalohydrolase: treZ (PZL22_000494).

Reaction sequence 8
(1) 3-Methyl-2-oxobutanoic acid + Acetyl-CoA <=> alpha-Isopropylmalate. alpha-Isopropylmalate + CoA <=> Acetyl-CoA + 3-Methyl-2-oxobutanoic acid + H2O (R01213, EC 2.3.3.13). Catalysed by 2-isopropylmalate synthase: leuA (PZL22_002711), cimA (PZL22_004734).
(2) alpha-Isopropylmalate <=> (2R,3S)-3-Isopropylmalate. alpha-Isopropylmalate <=> 2-Isopropylmaleate + H2O (R03968, EC 4.2.1.33). Catalysed by 3-isopropylmalate/(R)-2-methylmalate dehydratase large subunit: leuC (PZL22_003477); 3-isopropylmalate/(R)-2-methylmalate dehydratase small subunit: leuD (PZL22_003446). Then: (2R,3S)-3-Isopropylmalate <=> 2-Isopropylmaleate + H2O (R04001, EC 4.2.1.33). Catalysed by 3-isopropylmalate/(R)-2-methylmalate dehydratase large subunit: leuC; 3-isopropylmalate/(R)-2-methylmalate dehydratase small subunit: leuD.
(3) (2R,3S)-3-Isopropylmalate => 4-Methyl-2-oxopentanoate. (2R,3S)-3-Isopropylmalate + NAD+ <=> (2S)-2-Isopropyl-3-oxosuccinate + NADH + H+ (R04426, EC 1.1.1.85). Catalysed by 3-isopropylmalate dehydrogenase: PZL22_000011, leuB (PZL22_003580). Then: 4-Methyl-2-oxopentanoate + CO2 <=> (2S)-2-Isopropyl-3-oxosuccinate (R01652). Non-enzymatic.

Reaction sequence 9
(1) D-Glucose 1-phosphate <=> dTDP-glucose. dTTP + D-Glucose 1-phosphate <=> Diphosphate + dTDP-glucose (R02328, EC 2.7.7.24). Catalysed by glucose-1-phosphate thymidylyltransferase: rfbA (PZL22_000156).
(2) dTDP-glucose <=> dTDP-4-oxo-6-deoxy-D-glucose. dTDP-glucose <=> dTDP-4-oxo-6-deoxy-D-glucose + H2O (R06513, EC 4.2.1.46). Catalysed by dTDP-glucose 4,6-dehydratase: rfbB (PZL22_000158).
(3) dTDP-4-oxo-6-deoxy-D-glucose <=> dTDP-4-dehydro-beta-L-rhamnose (R06514, EC 5.1.3.13). Catalysed by dTDP-4-dehydrorhamnose 3,5-epimerase: rfbC (PZL22_000157), rfbC (PZL22_000475).
(4) dTDP-4-dehydro-beta-L-rhamnose <=> dTDP-L-rhamnose. dTDP-L-rhamnose + NADP+ <=> dTDP-4-dehydro-beta-L-rhamnose + NADPH + H+ (R02777, EC 1.1.1.133). Catalysed by dTDP-4-dehydrorhamnose reductase: rfbD (PZL22_000159).

Reaction sequence 10
(1) Chorismate <=> Prephenate (R01715, EC 5.4.99.5). Catalysed by chorismate mutase: PZL22_003515.
(2) Prephenate <=> Phenylpyruvate. Prephenate <=> Phenylpyruvate + H2O + CO2 (R01373, EC 4.2.1.51). Catalysed by prephenate dehydratase: PZL22_003840.
(3) Phenylpyruvate <=> L-Phenylalanine. L-Phenylalanine + 2-Oxoglutarate <=> Phenylpyruvate + L-Glutamate (R00694, EC 2.6.1.1, 2.6.1.57, 2.6.1.9). Catalysed by aspartate aminotransferase: PZL22_002656, PZL22_003561; histidinol-phosphate aminotransferase: hisC, PZL22_004668, PZL22_005385; aromatic-amino-acid transaminase: tatA (PZL22_003923).

Reaction sequence 11
(1) Chorismate <=> Prephenate. Reaction R01715 (PZL22_003515), as in step 1 of reaction sequence 10.
(2) Prephenate <=> L-Arogenate. Oxaloacetate + L-Arogenate <=> L-Aspartate + Prephenate (R01731, EC 2.6.1.57). Catalysed by aromatic-amino-acid transaminase: tatA.
(3) L-Arogenate <=> L-Tyrosine. L-Arogenate + NAD+ <=> L-Tyrosine + CO2 + NADH + H+ (R00732, EC 1.3.1.43). Catalysed by cyclohexadieny/prephenate dehydrogenase: PZL22_002964.

Reaction sequence 12
(1) L-Serine <=> O-Acetyl-L-serine. L-Serine + Acetyl-CoA <=> O-Acetyl-L-serine + CoA (R00586, EC 2.3.1.30). Catalysed by serine O-acetyltransferase: cysE (PZL22_001645).
(2) O-Acetyl-L-serine + Hydrogen sulfide <=> L-Cysteine. O-Acetyl-L-serine + Hydrogen sulfide <=> L-Cysteine + Acetate (R00897, EC 2.5.1.47). Catalysed by cysteine synthase: PZL22_001790, cysK (PZL22_003957).

Reaction sequence 13 (genes listed for only part of it)
(1) D-Ribulose 1,5-bisphosphate <=> 2-Phosphoglycolate + 3-Phospho-D-glycerate. D-Ribulose 1,5-bisphosphate + Oxygen <=> 3-Phospho-D-glycerate + 2-Phosphoglycolate (R03140, EC 4.1.1.39). Catalysed by ribulose-bisphosphate carboxylase large chain: PZL22_000969; ribulose-bisphosphate carboxylase small chain: PZL22_000968.
(2) 2-Phosphoglycolate <=> Glycolate. 2-Phosphoglycolate + H2O <=> Glycolate + Orthophosphate (R01334, EC 3.1.3.18). Catalysed by phosphoglycolate phosphatase: PZL22_001547, PZL22_002112, PZL22_004421.
(3) Glycolate + Oxygen <=> Glyoxylate + Hydrogen peroxide (R00475, EC 1.1.3.15). Catalysed by glycolate dehydrogenase FAD-linked subunit: PZL22_004388; glycolate dehydrogenase FAD-binding subunit: glcE (PZL22_004389); glycolate dehydrogenase iron-sulfur subunit: glcF (PZL22_004390).
(4) Hydrogen peroxide <=> Oxygen. 2 Hydrogen peroxide <=> Oxygen + 2 H2O (R00009, EC 1.11.1.6). Catalysed by catalase: PZL22_000785, PZL22_001880, katA (PZL22_004375).
(5) From the product of step 3: Glyoxylate + L-Glutamate <=> 2-Oxoglutarate + Glycine. Glycine + 2-Oxoglutarate <=> Glyoxylate + L-Glutamate (R00372, EC 2.6.1.44). Catalysed by alanine-glyoxylate transaminase / serine-glyoxylate transaminase / serine-pyruvate transaminase: PZL22_005016.
* Alternative to step 5: Glyoxylate => Glycine. L-Alanine + Glyoxylate <=> Pyruvate + Glycine (R00369, EC 2.6.1.44). Catalysed by alanine-glyoxylate transaminase / serine-glyoxylate transaminase / serine-pyruvate transaminase: PZL22_005016.
(6) Glycine <=> L-Serine. 5,10-Methylenetetrahydrofolate + Glycine + H2O <=> Tetrahydrofolate + L-Serine (R00945, EC 2.1.2.1). Catalysed by glycine hydroxymethyltransferase: PZL22_004826.
(7) L-Serine + Glyoxylate <=> Hydroxypyruvate + Glycine (R00588, EC 2.6.1.45). Catalysed by alanine-glyoxylate transaminase / serine-glyoxylate transaminase / serine-pyruvate transaminase: PZL22_005016.
(8) Hydroxypyruvate <=> D-Glycerate. D-Glycerate + NAD+ <=> Hydroxypyruvate + NADH + H+ (R01388, EC 1.1.1.26, 1.1.1.81). Catalysed by glyoxylate reductase: PZL22_003785; glyoxylate/hydroxypyruvate reductase: PZL22_003766, PZL22_005226. Alternatively: D-Glycerate + NADP+ <=> Hydroxypyruvate + NADPH + H+ (R01392, EC 1.1.1.79, 1.1.1.81). Catalysed by glyoxylate/hydroxypyruvate reductase: PZL22_003766, PZL22_005226.
(9) D-Glycerate <=> 3-Phospho-D-glycerate. Reaction R01514. No gene is listed for this step.
(10) From the product of step 7: Glycine <=> Ammonia. Glycine + Tetrahydrofolate + NAD+ <=> 5,10-Methylenetetrahydrofolate + Ammonia + CO2 + NADH + H+ (R01221, EC 1.4.1.27). Catalysed by glycine cleavage system P protein (glycine dehydrogenase): gcvP (PZL22_001709); dihydrolipoyl dehydrogenase: lpdA (PZL22_001611), lpdA (PZL22_003252), lpdA (PZL22_003370); glycine cleavage system T protein (aminomethyltransferase): gcvT (PZL22_001711), PZL22_003714, PZL22_003719; glycine cleavage system H protein: gcvH (PZL22_001710).

Reaction sequence 14 (genes listed for only part of it)
(1) GTP <=> 2,5-Diamino-6-(5-phospho-D-ribosylamino)pyrimidin-4(3H)-one. GTP + 4 H2O <=> Formate + 2,5-Diamino-6-(5-phospho-D-ribosylamino)pyrimidin-4(3H)-one + 2 Orthophosphate (R00425, EC 3.5.4.25). Catalysed by 3,4-dihydroxy 2-butanone 4-phosphate synthase / GTP cyclohydrolase II: ribB (PZL22_004513).
(2) 2,5-Diamino-6-(5-phospho-D-ribosylamino)pyrimidin-4(3H)-one <=> 5-Amino-6-(5'-phosphoribosylamino)uracil. 2,5-Diamino-6-(5-phospho-D-ribosylamino)pyrimidin-4(3H)-one + H2O <=> 5-Amino-6-(5'-phosphoribosylamino)uracil + Ammonia (R03459, EC 3.5.4.26). Catalysed by diaminohydroxyphosphoribosylaminopyrimidine deaminase / 5-amino-6-(5-phosphoribosylamino)uracil reductase: ribD (PZL22_004828).
(3) 5-Amino-6-(5'-phosphoribosylamino)uracil <=> 5-Amino-6-(5'-phospho-D-ribitylamino)uracil. 5-Amino-6-(5'-phospho-D-ribitylamino)uracil + NADP+ <=> 5-Amino-6-(5'-phosphoribosylamino)uracil + NADPH + H+ (R03458, EC 1.1.1.193). Catalysed by diaminohydroxyphosphoribosylaminopyrimidine deaminase / 5-amino-6-(5-phosphoribosylamino)uracil reductase: ribD.
(4) 5-Amino-6-(5'-phospho-D-ribitylamino)uracil <=> 5-Amino-6-(1-D-ribitylamino)uracil. Reaction R07280. No gene is listed for this step.
(5) New starting compound: D-Ribulose 5-phosphate <=> L-3,4-Dihydroxybutan-2-one 4-phosphate. D-Ribulose 5-phosphate <=> L-3,4-Dihydroxybutan-2-one 4-phosphate + Formate (R07281, EC 4.1.99.12). Catalysed by 3,4-dihydroxy 2-butanone 4-phosphate synthase / GTP cyclohydrolase II: ribB.
(6) 5-Amino-6-(1-D-ribitylamino)uracil + L-3,4-Dihydroxybutan-2-one 4-phosphate <=> 6,7-Dimethyl-8-(D-ribityl)lumazine. 5-Amino-6-(1-D-ribitylamino)uracil + L-3,4-Dihydroxybutan-2-one 4-phosphate <=> 6,7-Dimethyl-8-(D-ribityl)lumazine + 2 H2O + Orthophosphate (R04457, EC 2.5.1.78). Catalysed by 6,7-dimethyl-8-ribityllumazine synthase: PZL22_002558, ribH (PZL22_004833).
(7) 6,7-Dimethyl-8-(D-ribityl)lumazine <=> Riboflavin. 2 6,7-Dimethyl-8-(D-ribityl)lumazine <=> Riboflavin + 5-Amino-6-(1-D-ribitylamino)uracil (R00066, EC 2.5.1.9). Catalysed by riboflavin synthase: PZL22_004829.
(8) Riboflavin <=> FMN. ATP + Riboflavin <=> ADP + FMN (R00549, EC 2.7.1.26). Catalysed by riboflavin kinase / FMN adenylyltransferase: PZL22_004406.
(9) FMN <=> FAD. ATP + FMN <=> Diphosphate + FAD (R00161, EC 2.7.7.2). Catalysed by riboflavin kinase / FMN adenylyltransferase: PZL22_004406.

Reaction sequence 15 (genes listed for only part of it)
(1) L-Glutamate <=> L-Glutamyl-tRNA(Glu). tRNA(Glu) + L-Glutamate + ATP <=> L-Glutamyl-tRNA(Glu) + Diphosphate + AMP (R05578, EC 6.1.1.17). Catalysed by glutamyl-tRNA synthetase: gltX (PZL22_003219).
(2) L-Glutamyl-tRNA(Glu) <=> (S)-4-Amino-5-oxopentanoate. Reaction R04109. No gene is listed for this step.
(3) (S)-4-Amino-5-oxopentanoate <=> 5-Aminolevulinate. 5-Aminolevulinate <=> (S)-4-Amino-5-oxopentanoate (R02272, EC 5.4.3.8). Catalysed by glutamate-1-semialdehyde 2,1-aminomutase: PZL22_006225.
(4) 5-Aminolevulinate <=> Porphobilinogen. 2 5-Aminolevulinate <=> Porphobilinogen + 2 H2O (R00036, EC 4.2.1.24). Catalysed by porphobilinogen synthase: hemB (PZL22_004822).
(5) Porphobilinogen <=> Hydroxymethylbilane. 4 Porphobilinogen + H2O <=> Hydroxymethylbilane + 4 Ammonia (R00084, EC 2.5.1.61). Catalysed by hydroxymethylbilane synthase: hemC (PZL22_003401).
(6) Hydroxymethylbilane <=> Uroporphyrinogen III. Hydroxymethylbilane <=> Uroporphyrinogen III + H2O (R03165, EC 4.2.1.75). Catalysed by uroporphyrinogen-III synthase: PZL22_003402.
(7) Uroporphyrinogen III <=> Coproporphyrinogen III. Uroporphyrinogen III <=> Coproporphyrinogen III + 4 CO2 (R03197, EC 4.1.1.37). Catalysed by uroporphyrinogen decarboxylase: hemE (PZL22_003610).
(8) Coproporphyrinogen III <=> Protoporphyrinogen IX. Coproporphyrinogen III + Oxygen <=> Protoporphyrinogen IX + 2 CO2 + 2 H2O (R03220, EC 1.3.3.3). Catalysed by coproporphyrinogen III oxidase: hemF (PZL22_002082).
(9) Protoporphyrinogen IX => Protoporphyrin. Protoporphyrinogen IX + 3 Acceptor <=> Protoporphyrin + 3 Reduced acceptor (R12605, EC 1.3.99.-). Catalysed by protoporphyrinogen IX oxidase: hemJ (PZL22_003609).
(10) Protoporphyrin <=> Heme. Protoporphyrin + Fe2+ <=> Heme + 2 H+ (R00310, EC 4.98.1.1). Catalysed by protoporphyrin/coproporphyrin ferrochelatase: hemH (PZL22_003107).

Reaction sequence 16 (genes listed for only part of it)
(1) D-Glyceraldehyde 3-phosphate + Pyruvate <=> 1-Deoxy-D-xylulose 5-phosphate. Pyruvate + D-Glyceraldehyde 3-phosphate <=> 1-Deoxy-D-xylulose 5-phosphate + CO2 (R05636, EC 2.2.1.7). Catalysed by 1-deoxy-D-xylulose-5-phosphate synthase: dxs (PZL22_004491).
(2) 1-Deoxy-D-xylulose 5-phosphate <=> 2-C-Methyl-D-erythritol 4-phosphate. 2-C-Methyl-D-erythritol 4-phosphate + NADP+ <=> 1-Deoxy-D-xylulose 5-phosphate + NADPH + H+ (R05688, EC 1.1.1.267). Catalysed by 1-deoxy-D-xylulose-5-phosphate reductoisomerase: dxr (PZL22_003311).
(3) 2-C-Methyl-D-erythritol 4-phosphate <=> 4-(Cytidine 5'-diphospho)-2-C-methyl-D-erythritol. 2-C-Methyl-D-erythritol 4-phosphate + CTP <=> 4-(Cytidine 5'-diphospho)-2-C-methyl-D-erythritol + Diphosphate (R05633, EC 2.7.7.60). Catalysed by 2-C-methyl-D-erythritol 4-phosphate cytidylyltransferase / 2-C-methyl-D-erythritol 2,4-cyclodiphosphate synthase: PZL22_001617.
(4) 4-(Cytidine 5'-diphospho)-2-C-methyl-D-erythritol <=> 2-Phospho-4-(cytidine 5'-diphospho)-2-C-methyl-D-erythritol. 4-(Cytidine 5'-diphospho)-2-C-methyl-D-erythritol + ATP <=> 2-Phospho-4-(cytidine 5'-diphospho)-2-C-methyl-D-erythritol + ADP (R05634, EC 2.7.1.148). Catalysed by 4-diphosphocytidyl-2-C-methyl-D-erythritol kinase: PZL22_004453.
(5) 2-Phospho-4-(cytidine 5'-diphospho)-2-C-methyl-D-erythritol <=> 2-C-Methyl-D-erythritol 2,4-cyclodiphosphate. 2-Phospho-4-(cytidine 5'-diphospho)-2-C-methyl-D-erythritol <=> 2-C-Methyl-D-erythritol 2,4-cyclodiphosphate + CMP (R05637, EC 4.6.1.12). Catalysed by 2-C-methyl-D-erythritol 4-phosphate cytidylyltransferase / 2-C-methyl-D-erythritol 2,4-cyclodiphosphate synthase: PZL22_001617.
(6) 2-C-Methyl-D-erythritol 2,4-cyclodiphosphate <=> 1-Hydroxy-2-methyl-2-butenyl 4-diphosphate. 2-C-Methyl-D-erythritol 2,4-cyclodiphosphate + 2 Reduced ferredoxin <=> 1-Hydroxy-2-methyl-2-butenyl 4-diphosphate + H2O + 2 Oxidized ferredoxin (R08689, EC 1.17.7.1). Catalysed by (E)-4-hydroxy-3-methylbut-2-enyl-diphosphate synthase: ispG (PZL22_003544). Alternatively: 1-Hydroxy-2-methyl-2-butenyl 4-diphosphate + H2O + Oxidized flavodoxin <=> 2-C-Methyl-D-erythritol 2,4-cyclodiphosphate + Reduced flavodoxin (R10859, EC 1.17.7.3). Catalysed by (E)-4-hydroxy-3-methylbut-2-enyl-diphosphate synthase: ispG.
(7) 1-Hydroxy-2-methyl-2-butenyl 4-diphosphate <=> Isopentenyl diphosphate. 1-Hydroxy-2-methyl-2-butenyl 4-diphosphate + 2 Reduced ferredoxin + 2 H+ <=> Isopentenyl diphosphate + 2 Oxidized ferredoxin + H2O (R05884, EC 1.17.7.4). Catalysed by 4-hydroxy-3-methylbut-2-en-1-yl diphosphate reductase: ispH (PZL22_004524).
(8) Isopentenyl diphosphate <=> Dimethylallyl diphosphate. Reaction R01123. No gene is listed for this step.

Reaction sequence 17
(1) L-Aspartate <=> 4-Phospho-L-aspartate. Reaction R00480 (PZL22_002914, PZL22_006021), as in step 1 of reaction sequence 6.
(2) 4-Phospho-L-aspartate <=> L-Aspartate 4-semialdehyde. Reaction R02291 (PZL22_003585, PZL22_006020), as in step 2 of reaction sequence 6.
(3) L-Aspartate 4-semialdehyde <=> (2S,4S)-4-Hydroxy-2,3,4,5-tetrahydrodipicolinate. L-Aspartate 4-semialdehyde + Pyruvate <=> (2S,4S)-4-Hydroxy-2,3,4,5-tetrahydrodipicolinate + H2O (R10147, EC 4.3.3.7). Catalysed by 4-hydroxy-tetrahydrodipicolinate synthase: PZL22_000550, PZL22_000917, dapA (PZL22_004679), PZL22_005971, dapA (PZL22_006015).

Name of this pathway: Biosynthesis of secondary metabolites - Sinorhizobium kummerowiae
KEGG pathway skm01110
Class: Pathway map
